Reactions with no subsystem in an organism or community that the file does not name
Subsystem of Variovorax_CF313_pacbio.gbk_genome_proteins_newids (pranjan77/syncom_tests), a genome-scale metabolic model of an organism or community that the file does not name. It holds 22 reactions and 1 gene.

- Decanoyl-CoA (n-C10:0CoA) + NAD+ -> Trans-Dec-2-enoyl-CoA + H+ + NADH in the cytosol. Acyl-CoA dehydrogenase (decanoyl-CoA) (EC 1.3.99.3), no gene assigned.
- Dodecanoyl-CoA (n-C12:0CoA) + NAD+ -> Trans-Dodec-2-enoyl-CoA + H+ + NADH in the cytosol. Acyl-CoA dehydrogenase (dodecanoyl-CoA), no gene assigned.
- Citrate <-> Cis-Aconitate + H2O in the cytosol. Aconitase I, no gene assigned.
- Cis-Aconitate + H2O <-> Isocitrate in the cytosol. Aconitase II, no gene assigned.
- Cytosine + H2O -> Ammonia + Uracil in the cytosol. Cytosine deaminase, encoded by Variovorax_CF313_pacbio_PROKKA_05589.
- CTP + H2O -> Ammonia + UTP in the cytosol. DCTP deaminase, no gene assigned.
- 0.000223 10-Formyltetrahydrofolate + 0.513689 L-Alanine + 0.000223 S-Adenosyl-L-methionine + 0.295792 L-Arginine + 0.241055 L-Asparagine + 0.241055 L-Aspartate + 54.1248 ATP + 0.005205 Calcium + 0.005205 Chloride + 0.000576 CoA + 0.0001 Co2+ + 0.133508 CTP + 0.000709 Copper + 0.09158 L-Cysteine + 0.026166 DATP + 0.027017 DCTP + 0.027017 DGTP + 0.026166 DTTP + 0.000223 FAD + 0.006715 Fe2+ + 0.007808 Iron (Fe3+) + 0.26316 L-Glutamine + 0.26316 L-Glutamate + 0.612638 Glycine + 0.215096 GTP + 48.6015 H2O + 0.094738 L-Histidine + 0.290529 L-Isoleucine + 0.195193 Potassium + 0.450531 L-Leucine + 0.343161 L-Lysine + 0.153686 L-Methionine + 0.008675 Magnesium + 0.000223 5,10-Methylenetetrahydrofolate + 0.000691 Manganese + 0.0001 Menaquinol 8 + 0.001831 NAD+ + 0.000447 NADP+ + 0.185265 L-Phenylalanine + 0.221055 L-Proline + 0.000223 Pyridoxal 5'-phosphate + 0.000223 Riboflavin C17H20N4O6 + 0.215792 L-Serine + 0.004338 Sulfate + 0.000223 5,6,7,8-Tetrahydrofolate + 0.000223 Thiamine diphosphate + 0.253687 L-Threonine + 0.056843 L-Tryptophan + 0.137896 L-Tyrosine + 0.1 Undecaprenyl-diphospho-N-acetylmuramoyl-(N-acetylglucosamine)-L-ala-D-glu-meso-2,6-diaminopimeloyl-D-ala-D-ala + 0.144104 UTP + 0.423162 L-Valine + 0.000341 Zinc -> 53.95 ADP + 53.95 H+ + 53.9457 Phosphate + 0.773903 Diphosphate in the cytosol. Biomass reaction, no gene assigned.
- 1,4-Dihydroxy-2-naphthoate + NAD+ + All-trans-Octaprenyl diphosphate -> 2-Demethylmenaquinone 8 + CO2 + NADH + Diphosphate in the cytosol. 1 4 dihydroxy 2 naphthoate octaprenyltransferase, no gene assigned.
- L-Glutamate + H2O + NADP+ <-> 2-Oxoglutarate + 2 H+ + NADPH + Ammonia in the cytosol. Glutamate dehydrogenase (NADP), no gene assigned.
- H+ + Bicarbonate <-> Carbonic acid in the cytosol. Carboxylic acid dissociation, spontaneous (no gene).
- O Acetyl L homoserine + L-Cysteine <-> Acetate + L-Cystathionine + H+ in the cytosol. Metb1 (rev), no gene assigned.
- 5-Formyltetrahydrofolate + H+ <-> H2O + 5,10-Methenyltetrahydrofolate in the cytosol. MTAM_1, no gene assigned.
- 2-(alpha-Hydroxyethyl)thiamine diphosphate <-> Acetaldehyde + Thiamine diphosphate in the cytosol. PDC, no gene assigned.
- 2 H+ + Pyruvate + Thiamine diphosphate -> 2-(alpha-Hydroxyethyl)thiamine diphosphate + CO2 in the cytosol. Pyruvate acetaldehydetransferase (decarboxylating), no gene assigned.
- 2-(alpha-Hydroxyethyl)thiamine diphosphate + 2-Oxobutanoate -> (S)-2-Aceto-2-hydroxybutanoate + H+ + Thiamine diphosphate in the cytosol. 2-aceto-2-hydroxybutanoate synthase, no gene assigned.
- 4-Methyl-2-oxopentanoate + L-Phenylalanine <-> L-Leucine + Phenylpyruvate in the cytosol. Aromatic amino acid aminotransferase phenylalanine, no gene assigned.
- 4-Methyl-2-oxopentanoate + L-Tryptophan <-> Indolepyruvate + L-Leucine in the cytosol. Aromatic amino acid aminotransferase tryptophan, no gene assigned.
- Indolepyruvate + L-Phenylalanine <-> Phenylpyruvate + L-Tryptophan in the cytosol. Aromatic amino acid aminotransferase phenylalanine, no gene assigned.
- (S)-3-Methyl-2-oxopentanoate + L-Phenylalanine <-> L-Isoleucine + Phenylpyruvate in the cytosol. Aromatic amino acid aminotransferase phenylalanine, no gene assigned.
- (S)-3-Methyl-2-oxopentanoate + L-Tryptophan <-> L-Isoleucine + Indolepyruvate in the cytosol. Aromatic amino acid aminotransferase tryptophan, no gene assigned.
- Indolepyruvate + L-Tyrosine <-> 3-(4-Hydroxyphenyl)pyruvate + L-Tryptophan in the cytosol. Aromatic amino acid aminotransferase tyrosine, no gene assigned.
- Phenylpyruvate + L-Tyrosine <-> 3-(4-Hydroxyphenyl)pyruvate + L-Phenylalanine in the cytosol. Aromatic amino acid aminotransferase tyrosine, no gene assigned.